A KEGG organism pathway
Organism: Neorhizobium galegae bv. orientalis HAMBI 540 (Prokaryotes > Bacteria > Alphaproteobacteria > Neorhizobium) (part 5 of 9)
The steps and any description are KEGG's general ones. This genome's genes are matched to them by orthology.

Reaction sequence 76
1) L-Tyrosine <=> 3-(4-Hydroxyphenyl)pyruvate. L-Tyrosine + 2-Oxoglutarate <=> 3-(4-Hydroxyphenyl)pyruvate + L-Glutamate (R00734, EC 2.6.1.1, 2.6.1.9). Catalysed by aspartate aminotransferase: RG540_CH24910, RG540_CH26650, RG540_CH34140, RG540_PA02440; histidinol-phosphate aminotransferase: RG540_CH09450, RG540_CH36040, RG540_CH38100, RG540_PA07200.
2) 3-(4-Hydroxyphenyl)pyruvate <=> Homogentisate. 3-(4-Hydroxyphenyl)pyruvate + Oxygen <=> Homogentisate + CO2 (R02521, EC 1.13.11.27). Catalysed by 4-hydroxyphenylpyruvate dioxygenase: RG540_CH23080.
3) Homogentisate <=> 4-Maleylacetoacetate. Homogentisate + Oxygen <=> 4-Maleylacetoacetate (R02519, EC 1.13.11.5). Catalysed by homogentisate 1,2-dioxygenase: RG540_CH23050.
4) 4-Maleylacetoacetate <=> 4-Fumarylacetoacetate (R03181, EC 5.2.1.2). Catalysed by maleylacetoacetate isomerase: RG540_CH23030.
5) 4-Fumarylacetoacetate <=> Acetoacetate + Fumarate. Acetoacetate + Fumarate <=> 4-Fumarylacetoacetate + H2O (R01364, EC 3.7.1.2). Catalysed by fumarylacetoacetate (FAA) hydrolase: RG540_CH23040.

Reaction sequence 77 (genes listed for only part of it)
1) D-Erythrose 4-phosphate <=> 4-Phospho-D-erythronate. Reaction R01825. No gene is listed for this step.
2) 4-Phospho-D-erythronate <=> 2-Oxo-3-hydroxy-4-phosphobutanoate. Reaction R04210. No gene is listed for this step.
3) 2-Oxo-3-hydroxy-4-phosphobutanoate <=> O-Phospho-4-hydroxy-L-threonine. O-Phospho-4-hydroxy-L-threonine + 2-Oxoglutarate <=> 2-Oxo-3-hydroxy-4-phosphobutanoate + L-Glutamate (R05085, EC 2.6.1.52). Catalysed by phosphoserine aminotransferase: RG540_CH29770.
4) O-Phospho-4-hydroxy-L-threonine <=> 2-Amino-3-oxo-4-phosphonooxybutyrate. O-Phospho-4-hydroxy-L-threonine + NAD+ <=> 2-Amino-3-oxo-4-phosphonooxybutyrate + NADH + H+ (R05681, EC 1.1.1.262). Catalysed by 4-hydroxythreonine-4-phosphate dehydrogenase: RG540_CH10560.
5) 2-Amino-3-oxo-4-phosphonooxybutyrate <=> 3-Amino-2-oxopropyl phosphate. 2-Amino-3-oxo-4-phosphonooxybutyrate <=> 3-Amino-2-oxopropyl phosphate + CO2 (R07406, EC 1.1.1.262). Catalysed by 4-hydroxythreonine-4-phosphate dehydrogenase: RG540_CH10560.
6) 3-Amino-2-oxopropyl phosphate <=> Pyridoxine phosphate. 3-Amino-2-oxopropyl phosphate + 1-Deoxy-D-xylulose 5-phosphate <=> Pyridoxine phosphate + Orthophosphate + 2 H2O (R05838, EC 2.6.99.2). Catalysed by pyridoxine 5-phosphate synthase: RG540_CH21080.
7) Pyridoxine phosphate <=> Pyridoxal phosphate. Pyridoxine phosphate + Oxygen <=> Hydrogen peroxide + Pyridoxal phosphate (R00278, EC 1.4.3.5). Catalysed by pyridoxamine 5'-phosphate oxidase: RG540_CH05540.

Reaction sequence 78 (genes listed for only part of it)
1) D-Glucuronate <=> D-Fructuronate. Reaction R01482. No gene is listed for this step.
2) D-Fructuronate <=> D-Mannonate. D-Mannonate + NAD+ <=> D-Fructuronate + NADH + H+ (R02454, EC 1.1.1.57). Catalysed by fructuronate reductase: yeiQ (RG540_PA05000).
3) D-Mannonate <=> 2-Dehydro-3-deoxy-D-gluconate. D-Mannonate <=> 2-Dehydro-3-deoxy-D-gluconate + H2O (R05606, EC 4.2.1.8). Catalysed by mannonate dehydratase: RG540_CH05420, RG540_PA04150, RG540_PA16030.
4) 2-Dehydro-3-deoxy-D-gluconate <=> 2-Dehydro-3-deoxy-6-phospho-D-gluconate. ATP + 2-Dehydro-3-deoxy-D-gluconate <=> ADP + 2-Dehydro-3-deoxy-6-phospho-D-gluconate (R01541, EC 2.7.1.45). Catalysed by 2-dehydro-3-deoxygluconokinase: RG540_CH26120.
5) 2-Dehydro-3-deoxy-6-phospho-D-gluconate <=> Pyruvate + D-Glyceraldehyde 3-phosphate. Reaction R05605 (RG540_CH31810), as in step 4 of reaction sequence 30.

Reaction sequence 79 (genes listed for only part of it)
1) L-Valine <=> 3-Methyl-2-oxobutanoic acid. Reaction R01214 (RG540_CH07590), as in step 5 of reaction sequence 5.
2) 3-Methyl-2-oxobutanoic acid <=> 2-Dehydropantoate. 5,10-Methylenetetrahydrofolate + 3-Methyl-2-oxobutanoic acid + H2O <=> Tetrahydrofolate + 2-Dehydropantoate (R01226, EC 2.1.2.11). Catalysed by 3-methyl-2-oxobutanoate hydroxymethyltransferase: RG540_PA06920, RG540_PA08590.
3) 2-Dehydropantoate <=> (R)-Pantoate. (R)-Pantoate + NADP+ <=> 2-Dehydropantoate + NADPH + H+ (R02472, EC 1.1.1.169). Catalysed by 2-dehydropantoate 2-reductase: RG540_CH13430.
4) New starting compound: L-Aspartate <=> beta-Alanine. Reaction R00489. No gene is listed for this step.
5) (R)-Pantoate + beta-Alanine <=> Pantothenate. ATP + (R)-Pantoate + beta-Alanine <=> AMP + Diphosphate + Pantothenate (R02473, EC 6.3.2.1). Catalysed by pantoate--beta-alanine ligase: RG540_PA08600.

Reaction sequence 80
1) Sulfate <=> Adenylyl sulfate. ATP + Sulfate <=> Diphosphate + Adenylyl sulfate (R00529, EC 2.7.7.4). Catalysed by bifunctional enzyme CysN/CysC: RG540_PA04960; sulfate adenylyltransferase subunit 1: RG540_CH06820; sulfate adenylyltransferase subunit 2: RG540_CH06830, RG540_PA04970.
2) Adenylyl sulfate <=> 3'-Phosphoadenylyl sulfate. ATP + Adenylyl sulfate <=> ADP + 3'-Phosphoadenylyl sulfate (R00509, EC 2.7.1.25). Catalysed by bifunctional enzyme CysN/CysC: RG540_PA04960.
3) 3'-Phosphoadenylyl sulfate <=> Sulfite. Thioredoxin + 3'-Phosphoadenylyl sulfate <=> Thioredoxin disulfide + Sulfite + Adenosine 3',5'-bisphosphate (R02021, EC 1.8.4.8). Catalysed by phosphoadenosine phosphosulfate reductase: RG540_CH06840.
4) Sulfite <=> Hydrogen sulfide. Hydrogen sulfide + 3 NADP+ + 3 H2O <=> Sulfite + 3 NADPH + 3 H+ (R00858, EC 1.8.1.2). Catalysed by sulfite reductase (NADPH) hemoprotein beta-component: RG540_CH16250.

Reaction sequence 81 (genes listed for only part of it)
1) Nitrate <=> Nitrite. Reaction R00798 (RG540_CH34250), as in step 1 of reaction sequence 44.
2) Nitrite <=> Nitric oxide. Nitric oxide + H2O + Ferricytochrome c <=> Nitrite + Ferrocytochrome c + H+ (R00783, EC 1.7.2.1). Catalysed by nitrite reductase (NO-forming): nirK (RG540_CH35240). Alternatively: Nitric oxide + H2O + Oxidized azurin <=> Nitrite + Reduced azurin + H+ (R00785, EC 1.7.2.1). Catalysed by nitrite reductase (NO-forming): nirK.
3) Nitric oxide <=> Nitrous oxide. 2 Nitric oxide + 2 Ferrocytochrome c + 2 H+ <=> Nitrous oxide + 2 Ferricytochrome c + H2O (R00294, EC 1.7.2.5). Catalysed by nitric oxide reductase subunit C: norC (RG540_CH35570); nitric oxide reductase subunit B: norB (RG540_CH35580).
4) Nitrous oxide <=> Nitrogen. Reaction R02804. No gene is listed for this step.

Reaction sequence 82 (genes listed for only part of it)
1) Xanthine <=> Urate. Reaction R02103 (RG540_CH33760, RG540_PA09130, RG540_PA15020, RG540_CH33770, RG540_PA09120, RG540_PA15030, RG540_CH26430, RG540_CH26440, RG540_CH33780, RG540_PA09110, RG540_PA15040), as in step 7 of reaction sequence 20.
2) Urate <=> 5-Hydroxyisourate. Urate + NADH + H+ + Oxygen <=> 5-Hydroxyisourate + NAD+ + H2O (R09514, EC 1.14.13.113). Catalysed by FAD-dependent urate hydroxylase: RG540_PA06090, RG540_PA06390.
3) 5-Hydroxyisourate <=> 5-Hydroxy-2-oxo-4-ureido-2,5-dihydro-1H-imidazole-5-carboxylate. 5-Hydroxyisourate + H2O <=> 5-Hydroxy-2-oxo-4-ureido-2,5-dihydro-1H-imidazole-5-carboxylate (R06601, EC 3.5.2.17). Catalysed by 5-hydroxyisourate hydrolase: RG540_CH27210.
4) 5-Hydroxy-2-oxo-4-ureido-2,5-dihydro-1H-imidazole-5-carboxylate <=> (S)-Allantoin. Reaction R06604. No gene is listed for this step.
5) (S)-Allantoin <=> Allantoate. (S)-Allantoin + H2O <=> Allantoate (R02425, EC 3.5.2.5). Catalysed by allantoinase: RG540_CH41080; allantoinase: RG540_CH27260.
6) Allantoate <=> Urea. Reaction R02422. No gene is listed for this step.

Reaction sequence 83
1) Chorismate <=> Prephenate (R01715, EC 5.4.99.5). Catalysed by chorismate mutase: RG540_CH37430.
2) Prephenate <=> Phenylpyruvate. Prephenate <=> Phenylpyruvate + H2O + CO2 (R01373, EC 4.2.1.51). Catalysed by prephenate dehydratase: RG540_CH42840.
3) Phenylpyruvate <=> L-Phenylalanine. L-Phenylalanine + 2-Oxoglutarate <=> Phenylpyruvate + L-Glutamate (R00694, EC 2.6.1.1, 2.6.1.9). Catalysed by aspartate aminotransferase: RG540_CH24910, RG540_CH26650, RG540_CH34140, RG540_PA02440; histidinol-phosphate aminotransferase: RG540_CH09450, RG540_CH36040, RG540_CH38100, RG540_PA07200.

Reaction sequence 84 (genes listed for only part of it)
1) L-Glutamate <=> 4-Aminobutanoate. Reaction R00261. No gene is listed for this step.
2) 4-Aminobutanoate <=> Succinate semialdehyde. 4-Aminobutanoate + Pyruvate <=> Succinate semialdehyde + L-Alanine (R10178, EC 2.6.1.96). Catalysed by 4-aminobutyrate---pyruvate transaminase: RG540_CH38220.
3) Succinate semialdehyde <=> Succinate. Succinate semialdehyde + NAD+ + H2O <=> Succinate + NADH + H+ (R00713, EC 1.2.1.16). Catalysed by succinate-semialdehyde dehydrogenase / glutarate-semialdehyde dehydrogenase: RG540_CH32830, RG540_PA00860, RG540_PA01890, RG540_PA08410. Alternatively: Succinate semialdehyde + NADP+ + H2O <=> Succinate + NADPH + H+ (R00714, EC 1.2.1.16, 1.2.1.79). Catalysed by succinate-semialdehyde dehydrogenase / glutarate-semialdehyde dehydrogenase: RG540_CH32830, RG540_PA00860, RG540_PA01890, RG540_PA08410.

Reaction sequence 85 (genes listed for only part of it)
1) Putrescine <=> gamma-L-Glutamylputrescine. Reaction R07414. No gene is listed for this step.
2) gamma-L-Glutamylputrescine <=> gamma-Glutamyl-gamma-aminobutyraldehyde. gamma-L-Glutamylputrescine + H2O + Oxygen <=> gamma-Glutamyl-gamma-aminobutyraldehyde + Ammonia + Hydrogen peroxide (R07415, EC 1.4.3.-). Catalysed by gamma-glutamylputrescine oxidase: RG540_CH02230, RG540_CH02650.
3) gamma-Glutamyl-gamma-aminobutyraldehyde <=> 4-(L-gamma-Glutamylamino)butanoate. gamma-Glutamyl-gamma-aminobutyraldehyde + NAD+ + H2O <=> 4-(L-gamma-Glutamylamino)butanoate + NADH + H+ (R07417, EC 1.2.1.99). Catalysed by 4-(gamma-glutamylamino)butanal dehydrogenase: RG540_PA12490. Alternatively: gamma-Glutamyl-gamma-aminobutyraldehyde + NADP+ + H2O <=> 4-(L-gamma-Glutamylamino)butanoate + NADPH + H+ (R07418, EC 1.2.1.99). Catalysed by 4-(gamma-glutamylamino)butanal dehydrogenase: RG540_PA12490.
4) 4-(L-gamma-Glutamylamino)butanoate <=> 4-Aminobutanoate. Reaction R07419. No gene is listed for this step.

Reaction sequence 86 (genes listed for only part of it)
1) D-Ribulose 5-phosphate <=> D-Arabinose 5-phosphate. D-Arabinose 5-phosphate <=> D-Ribulose 5-phosphate (R01530, EC 5.3.1.13). Catalysed by arabinose-5-phosphate isomerase: RG540_CH30780.
2) D-Arabinose 5-phosphate <=> 3-Deoxy-D-manno-octulosonate 8-phosphate. 3-Deoxy-D-manno-octulosonate 8-phosphate + Orthophosphate <=> Phosphoenolpyruvate + D-Arabinose 5-phosphate + H2O (R03254, EC 2.5.1.55). Catalysed by 2-dehydro-3-deoxyphosphooctonate aldolase (KDO 8-P synthase): RG540_CH15950.
3) 3-Deoxy-D-manno-octulosonate 8-phosphate <=> 3-Deoxy-D-manno-octulosonate. Reaction R03350. No gene is listed for this step.
4) 3-Deoxy-D-manno-octulosonate <=> CMP-3-deoxy-D-manno-octulosonate. CTP + 3-Deoxy-D-manno-octulosonate <=> Diphosphate + CMP-3-deoxy-D-manno-octulosonate (R03351, EC 2.7.7.38). Catalysed by 3-deoxy-manno-octulosonate cytidylyltransferase (CMP-KDO synthetase): RG540_CH42850.

Reaction sequence 87 (genes listed for only part of it)
1) Pyruvate <=> (R)-2-Methylmalate. Reaction R07399. No gene is listed for this step.
2) (R)-2-Methylmalate <=> 2-Methylmaleate. (R)-2-Methylmalate <=> 2-Methylmaleate + H2O (R03896, EC 4.2.1.35). Catalysed by 3-isopropylmalate/(R)-2-methylmalate dehydratase large subunit: RG540_CH37550; 3-isopropylmalate/(R)-2-methylmalate dehydratase small subunit: RG540_CH40080.
3) 2-Methylmaleate <=> D-erythro-3-Methylmalate. 2-Methylmaleate + H2O <=> D-erythro-3-Methylmalate (R03898, EC 4.2.1.35). Catalysed by 3-isopropylmalate/(R)-2-methylmalate dehydratase large subunit: RG540_CH37550; 3-isopropylmalate/(R)-2-methylmalate dehydratase small subunit: RG540_CH40080.
4) D-erythro-3-Methylmalate <=> 2-Oxobutanoate. 2-Oxobutanoate + CO2 + NADH + H+ <=> D-erythro-3-Methylmalate + NAD+ (R00994, EC 1.1.1.85). Catalysed by 3-isopropylmalate dehydrogenase: RG540_CH40100.

Reaction sequence 88 (genes listed for only part of it)
1) Glycine + NAD+ <=> ADP-5-ethyl-4-methylthiazole-2-carboxylate. Reaction R12026. No gene is listed for this step.
2) ADP-5-ethyl-4-methylthiazole-2-carboxylate <=> 2-(2-Carboxy-4-methylthiazol-5-yl)ethyl phosphate. Reaction R10711. No gene is listed for this step.
3) New starting compound: Aminoimidazole ribotide <=> 4-Amino-2-methyl-5-(phosphooxymethyl)pyrimidine. Aminoimidazole ribotide + S-Adenosyl-L-methionine <=> 4-Amino-2-methyl-5-(phosphooxymethyl)pyrimidine + 5'-Deoxyadenosine + L-Methionine + Formate + CO (R03472, EC 4.1.99.17). Catalysed by phosphomethylpyrimidine synthase: RG540_CH39320.
4) 4-Amino-2-methyl-5-(phosphooxymethyl)pyrimidine <=> 4-Amino-5-hydroxymethyl-2-methylpyrimidine diphosphate. Reaction R04509 (RG540_PA01520), as in step 3 of reaction sequence 38.
5) 4-Amino-5-hydroxymethyl-2-methylpyrimidine diphosphate + 2-(2-Carboxy-4-methylthiazol-5-yl)ethyl phosphate <=> Thiamin monophosphate. 4-Amino-5-hydroxymethyl-2-methylpyrimidine diphosphate + 2-(2-Carboxy-4-methylthiazol-5-yl)ethyl phosphate <=> Thiamin monophosphate + Diphosphate + CO2 (R10712, EC 2.5.1.3). Catalysed by thiamine-phosphate pyrophosphorylase: RG540_CH30460, RG540_PA01530.
6) Thiamin monophosphate <=> Thiamin diphosphate. Reaction R00617. No gene is listed for this step.

Reaction sequence 89 (genes listed for only part of it)
1) 1,6-Anhydro-N-acetyl-beta-muramate <=> N-Acetylmuramic acid 6-phosphate. ATP + 1,6-Anhydro-N-acetyl-beta-muramate + H2O <=> ADP + N-Acetylmuramic acid 6-phosphate (R12755, EC 2.7.1.170). Catalysed by anhydro-N-acetylmuramic acid kinase: RG540_CH23700.
2) N-Acetylmuramic acid 6-phosphate <=> N-Acetylmuramate. Reaction R11785. No gene is listed for this step.
3) N-Acetylmuramate <=> N-Acetylmuramic acid alpha-1-phosphate. N-Acetylmuramate + ATP <=> N-Acetylmuramic acid alpha-1-phosphate + ADP (R11024, EC 2.7.1.221). Catalysed by N-acetylmuramate 1-kinase: RG540_CH40680.
4) N-Acetylmuramic acid alpha-1-phosphate <=> UDP-N-acetylmuramate. N-Acetylmuramic acid alpha-1-phosphate + UTP <=> UDP-N-acetylmuramate + Diphosphate (R11025, EC 2.7.7.99). Catalysed by N-acetyl-alpha-D-muramate 1-phosphate uridylyltransferase: RG540_CH40670.

Reaction sequence 90 (genes listed for only part of it)
1) Dimethylallyl diphosphate + Isopentenyl diphosphate <=> Geranyl diphosphate. Dimethylallyl diphosphate + Isopentenyl diphosphate <=> Diphosphate + Geranyl diphosphate (R01658, EC 2.5.1.1). Catalysed by farnesyl diphosphate synthase: RG540_CH38040.
2) Geranyl diphosphate + Isopentenyl diphosphate <=> trans,trans-Farnesyl diphosphate. Geranyl diphosphate + Isopentenyl diphosphate <=> Diphosphate + trans,trans-Farnesyl diphosphate (R02003, EC 2.5.1.10). Catalysed by farnesyl diphosphate synthase: RG540_CH38040.
3) trans,trans-Farnesyl diphosphate + Isopentenyl diphosphate <=> Geranylgeranyl diphosphate. Reaction R02061. No gene is listed for this step.

Reaction sequence 91 (genes listed for only part of it)
1) L-Methionine <=> S-Adenosyl-L-methionine. Orthophosphate + Diphosphate + S-Adenosyl-L-methionine <=> ATP + L-Methionine + H2O (R00177, EC 2.5.1.6). Catalysed by S-adenosylmethionine synthetase: RG540_CH00460.
2) S-Adenosyl-L-methionine <=> S-Adenosyl-L-homocysteine. Reaction R04858. No gene is listed for this step.
3) S-Adenosyl-L-homocysteine <=> L-Homocysteine. S-Adenosyl-L-homocysteine + H2O <=> Adenosine + L-Homocysteine (R00192, EC 3.13.2.1). Catalysed by adenosylhomocysteinase: RG540_CH40700.
4) L-Serine + L-Homocysteine <=> L-Cystathionine. Reaction R01290. No gene is listed for this step.

Reaction sequence 92 (genes listed for only part of it)
1) Putrescine <=> N-Acetylputrescine. Reaction R01156. No gene is listed for this step.
2) N-Acetylputrescine <=> N4-Acetylaminobutanal. N-Acetylputrescine + H2O + Oxygen <=> N4-Acetylaminobutanal + Ammonia + Hydrogen peroxide (R04025, EC 1.4.3.4). Catalysed by monoamine oxidase: RG540_PA03170.
3) N4-Acetylaminobutanal <=> 4-Acetamidobutanoate. N4-Acetylaminobutanal + NAD+ + H2O <=> 4-Acetamidobutanoate + NADH + H+ (R05050, EC 1.2.1.3). Catalysed by aldehyde dehydrogenase (NAD+): RG540_CH19430, RG540_CH28640, RG540_PA08390.
4) 4-Acetamidobutanoate <=> 4-Aminobutanoate. Reaction R01987. No gene is listed for this step.

Reaction sequence 93 (genes listed for only part of it)
1) D-Galactose <=> alpha-D-Galactose (R10619, EC 5.1.3.3). Catalysed by aldose 1-epimerase: yphB (RG540_CH23760), RG540_CH37770.
2) alpha-D-Galactose <=> alpha-D-Galactose 1-phosphate. Reaction R01092. No gene is listed for this step.
3) alpha-D-Galactose 1-phosphate + UDP-glucose <=> UDP-alpha-D-galactose + D-Glucose 1-phosphate. Reaction R00955. No gene is listed for this step.
4) UDP-alpha-D-galactose <=> UDP-glucose. UDP-glucose <=> UDP-alpha-D-galactose (R00291, EC 5.1.3.2). Catalysed by UDP-glucose 4-epimerase: exoB (RG540_CH28720), RG540_PA05170.

Reaction sequence 94 (genes listed for only part of it)
1) D-Glucose 1-phosphate <=> CDP-glucose. CTP + D-Glucose 1-phosphate <=> Diphosphate + CDP-glucose (R00956, EC 2.7.7.33). Catalysed by glucose-1-phosphate cytidylyltransferase: RG540_CH01830, RG540_PA05480.
2) CDP-glucose <=> CDP-4-dehydro-6-deoxy-D-glucose. CDP-glucose <=> CDP-4-dehydro-6-deoxy-D-glucose + H2O (R02426, EC 4.2.1.45). Catalysed by CDP-glucose 4,6-dehydratase: RG540_CH01820, RG540_PA05490.
3) CDP-4-dehydro-6-deoxy-D-glucose <=> CDP-4-dehydro-3,6-dideoxy-D-glucose. Reaction R03391 or R03392. No gene is listed for this step.
4) CDP-4-dehydro-3,6-dideoxy-D-glucose <=> CDP-abequose. Reaction R08711. No gene is listed for this step.

Reaction sequence 95 (genes listed for only part of it)
1) S,S-Dimethyl-beta-propiothetin <=> 3-(Methylthio)propanoate. Reaction R10333. No gene is listed for this step.
2) 3-(Methylthio)propanoate <=> 3-(Methylthio)propanoyl-CoA. Reaction R10820. No gene is listed for this step.
3) 3-(Methylthio)propanoyl-CoA <=> 3-(Methylthio)acryloyl-CoA. 3-(Methylthio)propanoyl-CoA + Acceptor <=> 3-(Methylthio)acryloyl-CoA + Reduced acceptor (R11130, EC 1.3.99.41). Catalysed by 3-(methylsulfanyl)propanoyl-CoA dehydrogenase: RG540_CH05010, RG540_PA04850.
4) 3-(Methylthio)acryloyl-CoA <=> Methanethiol + Acetaldehyde. 3-(Methylthio)acryloyl-CoA + 2 H2O <=> Acetaldehyde + Methanethiol + CoA + CO2 (R10936, EC 4.2.1.155). Catalysed by (methylthio)acryloyl-CoA hydratase: RG540_CH41720.

Further reactions
- 3-Hydroxypropionyl-CoA <=> Propenoyl-CoA. 3-Hydroxypropionyl-CoA <=> Propenoyl-CoA + H2O (R03045, EC 4.2.1.17). Catalysed by enoyl-CoA hydratase: RG540_CH45370; 3-hydroxyacyl-CoA dehydrogenase / enoyl-CoA hydratase / 3-hydroxybutyryl-CoA epimerase: RG540_PA04880.
- Propenoyl-CoA <=> Propanoyl-CoA. Propanoyl-CoA + NADP+ <=> Propenoyl-CoA + NADPH + H+ (R00919, EC 1.3.1.-). Catalysed by acrylyl-CoA reductase (NADPH): RG540_CH33980.
- 7,9,12-Octaketide intermediate 3 <=> Octaketide bicyclic intermediate. 7,9,12-Octaketide intermediate 3 <=> Octaketide bicyclic intermediate + H2O (R09305, EC 4.-.-.-). Catalysed by cyclase: RG540_CH44570.
- Catechol <=> 2-Hydroxymuconate semialdehyde. Catechol + Oxygen <=> 2-Hydroxymuconate semialdehyde (R00816, EC 1.13.11.2). Catalysed by catechol 2,3-dioxygenase: RG540_CH07910.
- 2-Hydroxymuconate <=> gamma-Oxalocrotonate (R03966, EC 5.3.2.6). Catalysed by 4-oxalocrotonate tautomerase: RG540_CH08370, RG540_CH31650, RG540_CH33700.
- 2-Hydroxy-2,4-pentadienoate <=> 4-Hydroxy-2-oxopentanoate. 2-Hydroxy-2,4-pentadienoate + H2O <=> 4-Hydroxy-2-oxopentanoate (R02601, EC 4.2.1.80). Catalysed by 2-keto-4-pentenoate hydratase: RG540_CH35460.
- 4-Methylcatechol <=> 2-Hydroxy-5-methyl-cis,cis-muconic semialdehyde. 4-Methylcatechol + Oxygen <=> 2-Hydroxy-5-methyl-cis,cis-muconic semialdehyde (R05295, EC 1.13.11.2). Catalysed by catechol 2,3-dioxygenase: RG540_CH07910.
- 2-Hydroxy-5-methyl-cis,cis-muconate <=> 2-Oxo-5-methyl-cis-muconate (R05389, EC 5.3.2.6). Catalysed by 4-oxalocrotonate tautomerase: RG540_CH08370, RG540_CH31650, RG540_CH33700.
- Pyruvate <=> Oxaloacetate. ATP + Pyruvate + HCO3- <=> ADP + Orthophosphate + Oxaloacetate (R00344, EC 6.4.1.1). Catalysed by pyruvate carboxylase: RG540_CH38130.
- Acetoacetyl-CoA <=> (R)-3-Hydroxybutanoyl-CoA. (R)-3-Hydroxybutanoyl-CoA + NADP+ <=> Acetoacetyl-CoA + NADPH + H+ (R01977, EC 1.1.1.36). Catalysed by acetoacetyl-CoA reductase: RG540_CH37970.
- (2S)-Ethylmalonyl-CoA <=> (2R)-Ethylmalonyl-CoA (R09979, EC 5.1.99.1). Catalysed by methylmalonyl-CoA/ethylmalonyl-CoA epimerase: RG540_CH12230.
- 2-Oxoglutarate <=> L-Glutamate. L-Glutamate + NADP+ + H2O <=> 2-Oxoglutarate + Ammonia + NADPH + H+ (R00248, EC 1.4.1.13). Catalysed by glutamate synthase (NADPH) large chain: RG540_CH30850; glutamate synthase (NADPH) small chain: RG540_CH30840.
- 5'-Methylthioadenosine <=> 5-Methylthio-D-ribose. 5'-Methylthioadenosine + H2O <=> Adenine + 5-Methylthio-D-ribose (R01401, EC 3.2.2.9). Catalysed by adenosylhomocysteine nucleosidase: RG540_CH44890.
- 5'-Methylthioadenosine <=> S-Methyl-5-thio-D-ribose 1-phosphate. 5'-Methylthioadenosine + Orthophosphate <=> Adenine + S-Methyl-5-thio-D-ribose 1-phosphate (R01402, EC 2.4.2.28). Catalysed by purine-nucleoside/S-methyl-5'-thioadenosine phosphorylase / adenosine deaminase: RG540_CH25080.
- Geranylgeranyl diphosphate <=> Prephytoene diphosphate. 2 Geranylgeranyl diphosphate <=> Diphosphate + Prephytoene diphosphate (R02065, EC 2.5.1.32). Catalysed by 15-cis-phytoene synthase: RG540_CH15000.
- Prephytoene diphosphate <=> 15-cis-Phytoene. Prephytoene diphosphate <=> Diphosphate + 15-cis-Phytoene (R04218, EC 2.5.1.32). Catalysed by 15-cis-phytoene synthase: RG540_CH15000.
- trans-Anhydromevalonate 5-phosphate <=> Isopentenyl phosphate. trans-Anhydromevalonate 5-phosphate <=> Isopentenyl phosphate + CO2 (R12895, EC 4.1.1.126). Catalysed by flavin prenyltransferase: RG540_PA00560.
- (5S,6S)-6-Amino-5-hydroxycyclohexa-1,3-diene-1-carboxylate <=> (1R,6S)-6-Amino-5-oxocyclohex-2-ene-1-carboxylate (R09707, EC 5.3.3.17). Catalysed by trans-2,3-dihydro-3-hydroxyanthranilate isomerase: RG540_CH20890, RG540_CH30300.
- 5-Methylphenazine-1-carboxylate <=> Pyocyanine. 5-Methylphenazine-1-carboxylate + NADH + Oxygen <=> Pyocyanine + NAD+ + CO2 + H2O (R11346, EC 1.14.13.218). Catalysed by 5-methylphenazine-1-carboxylate 1-monooxygenase: RG540_PA13930.
- 5-Oxopentanoate <=> Glutarate. 5-Oxopentanoate + NAD+ + H2O <=> Glutarate + NADH + H+ (R02401, EC 1.2.1.20). Catalysed by succinate-semialdehyde dehydrogenase / glutarate-semialdehyde dehydrogenase: RG540_CH32830, RG540_PA00860, RG540_PA01890, RG540_PA08410.
- Glutarate <=> Glutaryl-CoA. Glutarate + Succinyl-CoA <=> Glutaryl-CoA + Succinate (R13035, EC 2.8.3.-). Catalysed by glutaryl-CoA transferase: RG540_CH22130.
- Glutaryl-CoA <=> Crotonoyl-CoA. Glutaryl-CoA + Electron-transferring flavoprotein <=> Crotonoyl-CoA + Reduced electron-transferring flavoprotein + CO2 (R02488, EC 1.3.8.6). Catalysed by glutaryl-CoA dehydrogenase: RG540_CH32790.
- D-Lysine <=> 6-Amino-2-oxohexanoate (R13034). Catalysed by D-lysine oxidase: RG540_CH02660.
- L-Pipecolate <=> (S)-2,3,4,5-Tetrahydropyridine-2-carboxylate. (S)-2,3,4,5-Tetrahydropyridine-2-carboxylate <=> L-Pipecolate (R08414). Catalysed by L-pipecolate oxidase: RG540_CH39440.
- L-2-Aminoadipate 6-semialdehyde <=> L-2-Aminoadipate (R13037). Catalysed by L-aminoadipate-semialdehyde dehydrogenase: RG540_CH39450.
- 2-Phosphoglycolate <=> Glycolate. 2-Phosphoglycolate + H2O <=> Glycolate + Orthophosphate (R01334, EC 3.1.3.18). Catalysed by phosphoglycolate phosphatase: RG540_CH04430, RG540_CH16900, RG540_CH19040, RG540_PA06340.
- Glycolate + Oxygen <=> Glyoxylate + Hydrogen peroxide (R00475, EC 1.1.3.15). Catalysed by glycolate dehydrogenase FAD-linked subunit: glcD (RG540_CH03240); glycolate dehydrogenase FAD-binding subunit: glcE (RG540_CH03250); glycolate dehydrogenase iron-sulfur subunit: RG540_CH03260.
- Hydroxypyruvate <=> D-Glycerate. D-Glycerate + NADP+ <=> Hydroxypyruvate + NADPH + H+ (R01392, EC 1.1.1.79, 1.1.1.81). Catalysed by glyoxylate/hydroxypyruvate reductase: RG540_CH43510, RG540_PA08370.
- Uridine <=> alpha-D-Ribose 1-phosphate. Uridine + Orthophosphate <=> Uracil + alpha-D-Ribose 1-phosphate (R01876, EC 2.4.2.3). Catalysed by uridine phosphorylase: RG540_PA06260.
- Demethylmenaquinol <=> Menaquinol. Demethylmenaquinol + S-Adenosyl-L-methionine <=> Menaquinol + S-Adenosyl-L-homocysteine (R09736, EC 2.1.1.163). Catalysed by demethylmenaquinone methyltransferase / 2-methoxy-6-polyprenyl-1,4-benzoquinol methylase: RG540_CH45350.
- Xylitol <=> D-Xylulose. Xylitol + NAD+ <=> D-Xylulose + NADH + H+ (R01896, EC 1.1.1.9). Catalysed by D-xylulose reductase: RG540_CH41810.
- D-Xylulose <=> D-Xylulose 5-phosphate. ATP + D-Xylulose <=> ADP + D-Xylulose 5-phosphate (R01639, EC 2.7.1.17). Catalysed by xylulokinase: RG540_CH32020.
- trans-Cinnamate <=> cis-3-(3-Carboxyethenyl)-3,5-cyclohexadiene-1,2-diol. trans-Cinnamate + Oxygen + NADH + H+ <=> cis-3-(3-Carboxyethenyl)-3,5-cyclohexadiene-1,2-diol + NAD+ (R06783, EC 1.14.12.19). Catalysed by 3-phenylpropionate/trans-cinnamate dioxygenase ferredoxin reductase component: RG540_CH09480, RG540_PA03920, mocF (RG540_PA06910); 3-phenylpropionate/trans-cinnamate dioxygenase ferredoxin component: RG540_PA06900.
- 5-Carboxy-2-pentenoyl-CoA <=> (3S)-3-Hydroxyadipyl-CoA. 5-Carboxy-2-pentenoyl-CoA + H2O <=> (3S)-3-Hydroxyadipyl-CoA (R06942, EC 4.2.1.17). Catalysed by enoyl-CoA hydratase: RG540_CH45370; 3-hydroxyacyl-CoA dehydrogenase / enoyl-CoA hydratase / 3-hydroxybutyryl-CoA epimerase: RG540_PA04880.
- (3S)-3-Hydroxyadipyl-CoA <=> 3-Oxoadipyl-CoA. (3S)-3-Hydroxyadipyl-CoA + NAD+ <=> 3-Oxoadipyl-CoA + NADH + H+ (R06941, EC 1.1.1.157, 1.1.1.35). Catalysed by 3-hydroxybutyryl-CoA dehydrogenase: RG540_CH35880; 3-hydroxyacyl-CoA dehydrogenase / enoyl-CoA hydratase / 3-hydroxybutyryl-CoA epimerase: RG540_PA04880.
- Coproporphyrin III <=> Fe-coproporphyrin III. Fe-coproporphyrin III + 2 H+ <=> Coproporphyrin III + Fe2+ (R11329, EC 4.99.1.9). Catalysed by protoporphyrin/coproporphyrin ferrochelatase: hemH.
- Glycine <=> Iminoglycine. Glycine + Oxygen <=> Iminoglycine + Hydrogen peroxide (R07463, EC 1.4.3.19). Catalysed by glycine oxidase: RG540_CH27310.
- (2S,3R)-3-Hydroxybutane-1,2,3-tricarboxylate <=> Succinate. (2S,3R)-3-Hydroxybutane-1,2,3-tricarboxylate <=> Pyruvate + Succinate (R00409, EC 4.1.3.30). Catalysed by isocitrate/methylisocitrate lyase: RG540_CH02310.
- Oxaloacetate <=> Phosphoenolpyruvate. ATP + Oxaloacetate <=> ADP + Phosphoenolpyruvate + CO2 (R00341, EC 4.1.1.49). Catalysed by phosphoenolpyruvate carboxykinase (ATP): RG540_CH40760.
- L-Galactose <=> L-Galactono-1,4-lactone. L-Galactose + NAD+ <=> L-Galactono-1,4-lactone + NADH + H+ (R07675, EC 1.1.1.122). Catalysed by D-threo-aldose 1-dehydrogenase: RG540_CH27110, RG540_PA05060.
- Oxaloacetate <=> L-Aspartate. L-Aspartate + 2-Oxoglutarate <=> Oxaloacetate + L-Glutamate (R00355, EC 2.6.1.1). Catalysed by aspartate aminotransferase: RG540_CH24910, RG540_CH26650, RG540_CH34140, RG540_PA02440.
- Glycine <=> 5-Aminolevulinate. Succinyl-CoA + Glycine <=> 5-Aminolevulinate + CoA + CO2 (R00830, EC 2.3.1.37). Catalysed by 5-aminolevulinate synthase: RG540_CH36340.
- Sirohydrochlorin <=> Siroheme. Siroheme + 2 H+ <=> Fe2+ + Sirohydrochlorin (R02864, EC 4.99.1.4). Catalysed by uroporphyrin-III C-methyltransferase / precorrin-2 dehydrogenase / sirohydrochlorin ferrochelatase: RG540_CH16230, RG540_CH34260.
- N-Acetyl-L-citrulline <=> L-Citrulline. N-Acetyl-L-citrulline + H2O <=> Acetate + L-Citrulline (R09107, EC 3.5.1.16). Catalysed by acetylornithine deacetylase: argE, RG540_PA04300.
- Anthraniloyl-CoA <=> 2-Methylquinolin-4-ol. Anthraniloyl-CoA + 2 Malonyl-CoA <=> 2-Methylquinolin-4-ol + 3 CO2 + 3 CoA (R12049, EC 2.3.1.-). Catalysed by acyl carrier protein: RG540_CH10460.
- Indoleglycerol phosphate <=> Indole. Indoleglycerol phosphate <=> Indole + D-Glyceraldehyde 3-phosphate (R02340, EC 4.2.1.20). Catalysed by tryptophan synthase alpha chain: RG540_CH40610; tryptophan synthase beta chain: RG540_CH40600.
- Nitrogen <=> Ammonia. 16 ATP + Nitrogen + 8 Reduced ferredoxin + 8 H+ + 16 H2O <=> 16 Orthophosphate + 16 ADP + 8 Oxidized ferredoxin + 2 Ammonia + Hydrogen (R05185, EC 1.18.6.1). Catalysed by nitrogenase molybdenum-iron protein alpha chain: nifD (RG540_PA10430); nitrogenase iron protein NifH: nifH (RG540_PA10420); nitrogenase molybdenum-iron protein beta chain: nifK (RG540_PA10440).
- Acetate <=> Acetyl-CoA. ATP + Acetate + CoA <=> AMP + Diphosphate + Acetyl-CoA (R00235, EC 6.2.1.1). Catalysed by acetyl-CoA synthetase: RG540_CH03840, RG540_CH40260.
- L-Gulonate <=> L-Gulono-1,4-lactone. L-Gulono-1,4-lactone + H2O <=> L-Gulonate (R02933, EC 3.1.1.17). Catalysed by gluconolactonase: RG540_PA08060, RG540_PA13970.
- 2-Amino-3-carboxymuconate semialdehyde <=> 2-Aminomuconate semialdehyde. 2-Amino-3-carboxymuconate semialdehyde <=> 2-Aminomuconate semialdehyde + CO2 (R04323, EC 4.1.1.45). Catalysed by aminocarboxymuconate-semialdehyde decarboxylase: RG540_CH26980.
- 5,10-Methylenetetrahydrofolate <=> 5-Methyltetrahydrofolate. 5-Methyltetrahydrofolate + NAD+ <=> 5,10-Methylenetetrahydrofolate + NADH + H+ (R07168, EC 1.5.1.54). Catalysed by methylenetetrahydrofolate reductase (NADH): RG540_CH22070, RG540_CH38440, RG540_PA15080.
- Thiamin monophosphate <=> Thiamine. Thiamin monophosphate + H2O <=> Thiamine + Orthophosphate (R02135, EC 3.1.3.1, 3.1.3.100). Catalysed by alkaline phosphatase: RG540_CH42580; ribosome biogenesis GTPase / thiamine phosphate phosphatase: RG540_CH10180.
- Thiamine <=> Thiamin diphosphate. ATP + Thiamine <=> AMP + Thiamin diphosphate (R00619, EC 2.7.6.2). Catalysed by thiamine pyrophosphokinase: RG540_CH37810.
- 2-trans,6-trans-Farnesal <=> Farnesoic acid. 2-trans,6-trans-Farnesal + NAD+ + H2O <=> Farnesoic acid + NADH + H+ (R08146, EC 1.2.1.3). Catalysed by aldehyde dehydrogenase (NAD+): RG540_CH19430, RG540_CH28640, RG540_PA08390.
- Pimeloyl-[acyl-carrier protein] <=> 8-Amino-7-oxononanoate. Pimeloyl-[acyl-carrier protein] + L-Alanine <=> 8-Amino-7-oxononanoate + Acyl-carrier protein + CO2 (R10124, EC 2.3.1.47). Catalysed by 8-amino-7-oxononanoate synthase: RG540_PA07590.
- Pimeloyl-CoA <=> 8-Amino-7-oxononanoate. Pimeloyl-CoA + L-Alanine <=> 8-Amino-7-oxononanoate + CoA + CO2 (R03210, EC 2.3.1.47). Catalysed by 8-amino-7-oxononanoate synthase: RG540_PA07590.
- Nicotinate <=> 6-Hydroxynicotinate. Nicotinate + H2O + 2 Ferricytochrome <=> 6-Hydroxynicotinate + 2 Ferrocytochrome + 2 H+ (R09473, EC 1.17.2.1). Catalysed by nicotinate dehydrogenase subunit A: RG540_CH26740, RG540_PA15840; nicotinate dehydrogenase subunit B: RG540_CH26730.
- Maleic acid <=> Fumarate (R01087, EC 5.2.1.1). Catalysed by maleate isomerase: RG540_PA14050.
- L-Threonine <=> 2-Oxobutanoate. L-Threonine <=> 2-Oxobutanoate + Ammonia (R00996, EC 4.3.1.19). Catalysed by threonine dehydratase: RG540_CH14130, RG540_CH26000, RG540_CH38190, RG540_CH45230, eutB.

Name of this pathway: Metabolic pathways - Neorhizobium galegae bv. orientalis HAMBI 540
KEGG pathway ngg01100
